Xanthosine utilization (xap region) in an organism or community that the file does not name
Subsystem of MEintmetabat1363Balanced (celawson87/reverseEcology), a genome-scale metabolic model of an organism or community that the file does not name. It holds 7 reactions and 1 gene.

1. Deoxyguanosine:orthophosphate ribosyltransferase, EC 2.4.2.1, 2.4.2.4
   H+ + Phosphate + Deoxyguanosine <=> Guanine + deoxyribose-1-phosphate  (cytoplasm)
   Genes: kb|g.236098.CDS.60

2. guanosine:orthophosphate ribosyltransferase, EC 2.4.2.1, 2.4.2.15
   H+ + Phosphate + Guanosine <=> Guanine + Ribose 1-phosphate  (cytoplasm)
   Genes: kb|g.236098.CDS.60

3. Xanthosine:orthophosphate ribosyltransferase, EC 2.4.2.1
   H+ + Phosphate + Xanthosine <=> Ribose 1-phosphate + XAN  (cytoplasm)
   Genes: kb|g.236098.CDS.60

4. Adenosine:orthophosphate ribosyltransferase, EC 2.4.2.1
   H+ + Phosphate + Adenosine <=> Ribose 1-phosphate + Adenine  (cytoplasm)
   Genes: kb|g.236098.CDS.60

5. Deoxyadenosine:orthophosphate ribosyltransferase, EC 2.4.2.1, 2.4.2.4
   H+ + Phosphate + Deoxyadenosine <=> deoxyribose-1-phosphate + Adenine  (cytoplasm)
   Genes: kb|g.236098.CDS.60

6. Deoxyinosine:orthophosphate ribosyltransferase, EC 2.4.2.1, 2.4.2.4
   H+ + Phosphate + Deoxyinosine <=> deoxyribose-1-phosphate + HYXN  (cytoplasm)
   Genes: kb|g.236098.CDS.60

7. inosine:orthophosphate ribosyltransferase, EC 2.4.2.1, 2.4.2.15
   H+ + Phosphate + Inosine <=> Ribose 1-phosphate + HYXN  (cytoplasm)
   Genes: kb|g.236098.CDS.60